One carbon pool by folate in Pelagibacterium halotolerans B2
Subsystem of KBase model GCF_000230555.1, a genome-scale metabolic model of Pelagibacterium halotolerans B2. It holds 7 reactions and 6 genes.
The model file names no subsystems; reactions are grouped by the subsystem or pathway that their identifiers have in BiGG, VMH, KEGG or MetaCyc, so a group may be only a fragment of its pathway.

reaction | equation | compartment | EC | gene rule | PMID
rxn00910_c0: 5-methyltetrahydrofolate:NADP+ oxidoreductase | NADP + 5-Methyltetrahydrofolate <=> NADPH + H+ + 5-10-Methylenetetrahydrofolate | cytosol | 1.5.1.20 | KKY_RS09745 | -
rxn00907_c0: 5,10-methylenetetrahydrofolate:NADP+ oxidoreductase | NADP + 5-10-Methylenetetrahydrofolate <=> NADPH + 5-10-Methenyltetrahydrofolate | cytosol | 1.5.1.5 | KKY_RS11155 | -
rxn01211_c0: 5,10-Methenyltetrahydrofolate 5-hydrolase(decyclizing) | H2O + 5-10-Methenyltetrahydrofolate <=> H+ + 10-Formyltetrahydrofolate | cytosol | 3.5.4.9 | KKY_RS11155 | -
rxn04954_c0: 5-methyltetrahydrofolate:NAD+ oxidoreductase | NAD + 5-Methyltetrahydrofolate <=> NADH + H+ + 5-10-Methylenetetrahydrofolate | cytosol | 1.5.1.20 | KKY_RS09745 | -
rxn01653_c0: 5-Formyltetrahydrofolate cyclo-ligase (ADP-forming) | ATP + 5-Formyltetrahydrofolate => ADP + Phosphate + 5-10-Methenyltetrahydrofolate | cytosol | 6.3.3.2 | KKY_RS11980 | -
rxn00686_c0: 5,6,7,8-Tetrahydrofolate:NADP+ oxidoreductase | NADP + Tetrahydrofolate <=> NADPH + H+ + Dihydrofolate | cytosol | 1.5.1.3 | KKY_RS10480 or (KKY_RS09470 and KKY_RS09340) | -
rxn01602_c0: Dihydrofolate:NADP+ oxidoreductase | NADP + Dihydrofolate <=> NADPH + H+ + Folate | cytosol | 1.5.1.3 | KKY_RS10480 or (KKY_RS09470 and KKY_RS09340) | -

Genes: KKY_RS09745, KKY_RS11155, KKY_RS11980, KKY_RS10480, KKY_RS09470, KKY_RS09340